A KEGG organism pathway
Organism: Pseudomonas sp. VLB120 (Prokaryotes > Bacteria > other Gammaproteobacteria > Pseudomonas)
Derived from the reference map by orthology, which does not show that the pathway is active here.
Only part of this genome's gene assignments is listed here.

## Genes
PVLB_01410: dihydrofolate reductase [K00287; EC 1.5.1.3]
metH (PVLB_14810): B12-dependent methionine synthase [K00548; EC 2.1.1.13]
thyA (PVLB_01360): thymidylate synthase [K00560; EC 2.1.1.45]
glyA (PVLB_21715): serine hydroxymethyltransferase [K00600; EC 2.1.2.1]
PVLB_23665: serine hydroxymethyltransferase [K00600; EC 2.1.2.1]
PVLB_24710: 5-formyltetrahydrofolate cyclo-ligase [K01934; EC 6.3.3.2]

The pathway described above: Folate transport and metabolism - Pseudomonas sp. VLB120
KEGG pathway psv04981
Class: Organismal Systems > Digestive system
